Pathway: Degradation of aromatic compounds - Oryzias latipes (Japanese medaka)
KEGG pathway ola01220
Organism: Oryzias latipes (Japanese medaka) (Eukaryotes > Animals > Fishes > other Teleostei)
Derived from the reference map by orthology, which does not show that the pathway is active here.
Class: Pathway map

Reactions
* epsilon-Caprolactone => 6-Hydroxyhexanoic acid. epsilon-Caprolactone + H2O <=> 6-Hydroxyhexanoic acid (R03751, EC 3.1.1.17). Catalysed by gluconolactonase: rgn (101159881).
* 6-Hydroxyhexanoic acid => Adipate semialdehyde. 6-Hydroxyhexanoic acid + NADP+ <=> Adipate semialdehyde + NADPH + H+ (R05231, EC 1.1.1.2). Catalysed by alcohol dehydrogenase (NADP+): akr1a1b (101172969), akr1a1a (101175168).
* 1-Hydroxymethylnaphthalene => 1-Naphthaldehyde. 1-Hydroxymethylnaphthalene + NAD+ <=> 1-Naphthaldehyde + NADH + H+ (R06917, EC 1.1.1.1). Catalysed by S-(hydroxymethyl)glutathione dehydrogenase / alcohol dehydrogenase: adh5 (100049398), adh5 (100049415), 101172385, 101172875.
* (2-Naphthyl)methanol => 2-Naphthaldehyde. (2-Naphthyl)methanol + NAD+ <=> 2-Naphthaldehyde + NADH + H+ (R06927, EC 1.1.1.1). Catalysed by S-(hydroxymethyl)glutathione dehydrogenase / alcohol dehydrogenase: adh5, 101172385, 101172875.
